Biosynthesis of cofactors - Vibrio owensii (part 2 of 2)
KEGG pathway vow01240
Organism: Vibrio owensii (Prokaryotes > Bacteria > other Gammaproteobacteria > Vibrio)
Projected from a reference pathway through KEGG orthologs, so not all of it need apply to this organism.

Pyridoxal phosphate biosynthesis, erythrose-4P => pyridoxal-P (module M00124, complete in this genome):
5. 2-Amino-3-oxo-4-phosphonooxybutyrate => 3-Amino-2-oxopropyl phosphate. 2-Amino-3-oxo-4-phosphonooxybutyrate <=> 3-Amino-2-oxopropyl phosphate + CO2 (R07406, EC 1.1.1.262). Catalysed by 4-hydroxythreonine-4-phosphate dehydrogenase: A9237_06545.
6. 3-Amino-2-oxopropyl phosphate => Pyridoxine phosphate. 3-Amino-2-oxopropyl phosphate + 1-Deoxy-D-xylulose 5-phosphate <=> Pyridoxine phosphate + Orthophosphate + 2 H2O (R05838, EC 2.6.99.2). Catalysed by pyridoxine 5-phosphate synthase: A9237_10995.
7. Pyridoxine phosphate => Pyridoxal phosphate. Pyridoxine phosphate + Oxygen <=> Hydrogen peroxide + Pyridoxal phosphate (R00278, EC 1.4.3.5). Catalysed by pyridoxamine 5'-phosphate oxidase: A9237_26000.

De novo pyrimidine biosynthesis, glutamine (+ PRPP) => UMP (module M00051, complete in this genome):
1. L-Glutamine => Carbamoyl phosphate. 2 ATP + L-Glutamine + HCO3- + H2O <=> 2 ADP + Orthophosphate + L-Glutamate + Carbamoyl phosphate (R00575, EC 6.3.5.5). Catalysed by carbamoyl-phosphate synthase large subunit: carB (A9237_06035); carbamoyl-phosphate synthase small subunit: A9237_06040.
2. Carbamoyl phosphate => N-Carbamoyl-L-aspartate. Carbamoyl phosphate + L-Aspartate <=> Orthophosphate + N-Carbamoyl-L-aspartate (R01397, EC 2.1.3.2). Catalysed by aspartate carbamoyltransferase catalytic subunit: A9237_10480; aspartate carbamoyltransferase regulatory subunit: A9237_10475.
3. N-Carbamoyl-L-aspartate => (S)-Dihydroorotate. (S)-Dihydroorotate + H2O <=> N-Carbamoyl-L-aspartate (R01993, EC 3.5.2.3). Catalysed by dihydroorotase: A9237_18580, A9237_23670.
4. (S)-Dihydroorotate => Orotate. (S)-Dihydroorotate + Quinone <=> Orotate + Hydroquinone (R01868, EC 1.3.5.2). Catalysed by dihydroorotate dehydrogenase: A9237_00145.
5. Orotate + 5-Phospho-alpha-D-ribose 1-diphosphate => Orotidine 5'-phosphate. Orotidine 5'-phosphate + Diphosphate <=> Orotate + 5-Phospho-alpha-D-ribose 1-diphosphate (R01870, EC 2.4.2.10). Catalysed by orotate phosphoribosyltransferase: A9237_07320.
6. Orotidine 5'-phosphate => UMP. Orotidine 5'-phosphate <=> UMP + CO2 (R00965, EC 4.1.1.23). Catalysed by orotidine-5'-phosphate decarboxylase: A9237_13950.

Pyrimidine ribonucleotide biosynthesis, UMP => UDP/UTP,CDP/CTP (module M00052, complete in this genome):
1. UMP <=> UDP. ATP + UMP <=> ADP + UDP (R00158, EC 2.7.4.22). Catalysed by uridylate kinase: A9237_12460.
2. UDP <=> UTP. ATP + UDP <=> ADP + UTP (R00156, EC 2.7.4.6). Catalysed by nucleoside-diphosphate kinase: A9237_05345.
3. UTP => CTP. ATP + UTP + Ammonia <=> ADP + Orthophosphate + CTP (R00571, EC 6.3.4.2). Catalysed by CTP synthase: pyrG (A9237_11030). Alternatively: ATP + UTP + L-Glutamine + H2O <=> ADP + Orthophosphate + CTP + L-Glutamate (R00573, EC 6.3.4.2). Catalysed by CTP synthase: pyrG.
4. CTP <=> CDP. ATP + CDP <=> ADP + CTP (R00570, EC 2.7.4.6). Catalysed by nucleoside-diphosphate kinase: A9237_05345.

NAD biosynthesis, aspartate => quinolinate => NAD (module M00115, complete in this genome):
1. L-Aspartate => Iminoaspartate. L-Aspartate + Oxygen <=> Iminoaspartate + Hydrogen peroxide (R00481, EC 1.4.3.16). Catalysed by L-aspartate oxidase: A9237_10945.
2. Iminoaspartate => Quinolinate. Quinolinate + 2 H2O + Orthophosphate <=> Iminoaspartate + Glycerone phosphate (R04292, EC 2.5.1.72). Catalysed by quinolinate synthase: A9237_03005.
3. Quinolinate => Nicotinate D-ribonucleotide. Nicotinate D-ribonucleotide + Diphosphate + CO2 <=> Quinolinate + 5-Phospho-alpha-D-ribose 1-diphosphate (R03348, EC 2.4.2.19). Catalysed by nicotinate-nucleotide pyrophosphorylase (carboxylating): A9237_11315.
4. Nicotinate D-ribonucleotide => Deamino-NAD+. ATP + Nicotinate D-ribonucleotide <=> Diphosphate + Deamino-NAD+ (R03005, EC 2.7.7.18). Catalysed by nicotinate-nucleotide adenylyltransferase: A9237_18600.
5. Deamino-NAD+ => NAD+. ATP + Deamino-NAD+ + Ammonia <=> AMP + Diphosphate + NAD+ (R00189, EC 6.3.1.5). Catalysed by NAD+ synthase: A9237_18595.

Coenzyme A biosynthesis, pantothenate => CoA (module M00120, complete in this genome):
1. Pantothenate => D-4'-Phosphopantothenate. ATP + Pantothenate <=> ADP + D-4'-Phosphopantothenate (R03018, EC 2.7.1.33). Catalysed by type I pantothenate kinase: A9237_09060.
2. D-4'-Phosphopantothenate => (R)-4'-Phosphopantothenoyl-L-cysteine. CTP + D-4'-Phosphopantothenate + L-Cysteine <=> CMP + Diphosphate + (R)-4'-Phosphopantothenoyl-L-cysteine (R04231, EC 6.3.2.5). Catalysed by phosphopantothenoylcysteine decarboxylase / phosphopantothenate---cysteine ligase: A9237_07305.
3. (R)-4'-Phosphopantothenoyl-L-cysteine => Pantetheine 4'-phosphate. (R)-4'-Phosphopantothenoyl-L-cysteine <=> Pantetheine 4'-phosphate + CO2 (R03269, EC 4.1.1.36). Catalysed by phosphopantothenoylcysteine decarboxylase / phosphopantothenate---cysteine ligase: A9237_07305.
4. Pantetheine 4'-phosphate => Dephospho-CoA. ATP + Pantetheine 4'-phosphate <=> Diphosphate + Dephospho-CoA (R03035, EC 2.7.7.3). Catalysed by pantetheine-phosphate adenylyltransferase: A9237_07260.
5. Dephospho-CoA => CoA. ATP + Dephospho-CoA <=> ADP + CoA (R00130, EC 2.7.1.24). Catalysed by dephospho-CoA kinase: A9237_11285.

Biotin biosynthesis, pimeloyl-ACP/CoA => biotin (module M00123, complete in this genome):
1. Pimeloyl-[acyl-carrier protein] => 8-Amino-7-oxononanoate. Pimeloyl-[acyl-carrier protein] + L-Alanine <=> 8-Amino-7-oxononanoate + Acyl-carrier protein + CO2 (R10124, EC 2.3.1.47). Catalysed by 8-amino-7-oxononanoate synthase: A9237_02340.
2. New starting compound: Pimeloyl-CoA => 8-Amino-7-oxononanoate. Pimeloyl-CoA + L-Alanine <=> 8-Amino-7-oxononanoate + CoA + CO2 (R03210, EC 2.3.1.47). Catalysed by 8-amino-7-oxononanoate synthase: A9237_02340.
3. 8-Amino-7-oxononanoate => 7,8-Diaminononanoate. S-Adenosyl-L-methionine + 8-Amino-7-oxononanoate <=> S-Adenosyl-4-methylthio-2-oxobutanoate + 7,8-Diaminononanoate (R03231, EC 2.6.1.62). Catalysed by adenosylmethionine---8-amino-7-oxononanoate aminotransferase: A9237_02350.
4. 7,8-Diaminononanoate => Dethiobiotin. ATP + 7,8-Diaminononanoate + CO2 <=> ADP + Orthophosphate + Dethiobiotin (R03182, EC 6.3.3.3). Catalysed by dethiobiotin synthetase: A9237_02330.
5. Dethiobiotin => Biotin. Dethiobiotin + Sulfur donor + 2 S-Adenosyl-L-methionine + 2 e- + 2 H+ <=> Biotin + 2 L-Methionine + 2 5'-Deoxyadenosine (R01078, EC 2.8.1.6). Catalysed by biotin synthase: A9237_02345.

Molybdenum cofactor biosynthesis, GTP => molybdenum cofactor (module M00880, complete in this genome):
1. GTP => (8S)-3',8-Cyclo-7,8-dihydroguanosine 5'-triphosphate. GTP + S-Adenosyl-L-methionine + Reduced acceptor <=> (8S)-3',8-Cyclo-7,8-dihydroguanosine 5'-triphosphate + 5'-Deoxyadenosine + L-Methionine + Acceptor (R09394, EC 4.1.99.22). Catalysed by GTP 3',8-cyclase: moaA (A9237_13590).
2. (8S)-3',8-Cyclo-7,8-dihydroguanosine 5'-triphosphate => Precursor Z. (8S)-3',8-Cyclo-7,8-dihydroguanosine 5'-triphosphate + H2O <=> Precursor Z + Diphosphate (R11372, EC 4.6.1.17). Catalysed by cyclic pyranopterin monophosphate synthase: A9237_13600.
3. Precursor Z => Molybdopterin. Precursor Z + 2 Thiocarboxy-[sulfur-carrier protein] <=> Molybdopterin + 2 Sulfur-carrier protein (R09395, EC 2.8.1.12). Catalysed by molybdopterin synthase catalytic subunit: A9237_13610.
4. Molybdopterin => Adenylated molybdopterin. ATP + Molybdopterin <=> Diphosphate + Adenylated molybdopterin (R09726, EC 2.7.7.75). Catalysed by molybdopterin adenylyltransferase: A9237_13595.
5. Adenylated molybdopterin => Molybdoenzyme molybdenum cofactor. Adenylated molybdopterin + Molybdate <=> Molybdoenzyme molybdenum cofactor + AMP + H2O (R09735, EC 2.10.1.1). Catalysed by molybdopterin molybdotransferase: A9237_00545, A9237_22955.

Adenine ribonucleotide biosynthesis, IMP => ADP,ATP (module M00049, complete in this genome):
1. IMP => N6-(1,2-Dicarboxyethyl)-AMP. GTP + IMP + L-Aspartate <=> GDP + Orthophosphate + N6-(1,2-Dicarboxyethyl)-AMP (R01135, EC 6.3.4.4). Catalysed by adenylosuccinate synthase: A9237_09680, A9237_23985.
2. N6-(1,2-Dicarboxyethyl)-AMP => AMP. N6-(1,2-Dicarboxyethyl)-AMP <=> Fumarate + AMP (R01083, EC 4.3.2.2). Catalysed by adenylosuccinate lyase: A9237_02280.
3. AMP => ADP. ATP + AMP <=> 2 ADP (R00127, EC 2.7.4.3). Catalysed by adenylate kinase: A9237_04185.
4. ADP => ATP. ATP + NDP <=> ADP + Nucleoside triphosphate (R00331, EC 2.7.4.6). Catalysed by nucleoside-diphosphate kinase: A9237_05345.

C1-unit interconversion, prokaryotes (module M00140, complete in this genome):
1. Tetrahydrofolate => 5,10-Methylenetetrahydrofolate. 5,10-Methylenetetrahydrofolate + Glycine + H2O <=> Tetrahydrofolate + L-Serine (R00945, EC 2.1.2.1). Catalysed by glycine hydroxymethyltransferase: glyA (A9237_04830), glyA (A9237_20590).
2. 5,10-Methylenetetrahydrofolate <=> 5,10-Methenyltetrahydrofolate. 5,10-Methylenetetrahydrofolate + NADP+ <=> 5,10-Methenyltetrahydrofolate + NADPH (R01220, EC 1.5.1.5). Catalysed by methylenetetrahydrofolate dehydrogenase (NADP+) / methenyltetrahydrofolate cyclohydrolase: A9237_03910.
3. 5,10-Methenyltetrahydrofolate <=> 10-Formyltetrahydrofolate. 5,10-Methenyltetrahydrofolate + H2O <=> 10-Formyltetrahydrofolate + H+ (R01655, EC 3.5.4.9). Catalysed by methylenetetrahydrofolate dehydrogenase (NADP+) / methenyltetrahydrofolate cyclohydrolase: A9237_03910.
4. 10-Formyltetrahydrofolate => Tetrahydrofolate. Tetrahydrofolate + Formate + ATP <=> ADP + Orthophosphate + 10-Formyltetrahydrofolate (R00943, EC 6.3.4.3). Catalysed by formate--tetrahydrofolate ligase: A9237_20725.

Lipoic acid biosynthesis, plants and bacteria, octanoyl-ACP => dihydrolipoyl-E2/H (module M00881, complete in this genome):
1. Octanoyl-[acp] => [Lipoyl-carrier protein E2]-N6-octanoyl-L-lysine. Octanoyl-[acp] + Lipoyl-carrier protein E2 <=> [Lipoyl-carrier protein E2]-N6-octanoyl-L-lysine + Acyl-carrier protein (R12427, EC 2.3.1.181). Catalysed by lipoyl(octanoyl) transferase: A9237_04820.
2. [Lipoyl-carrier protein E2]-N6-octanoyl-L-lysine => Enzyme N6-(dihydrolipoyl)lysine. [Lipoyl-carrier protein E2]-N6-octanoyl-L-lysine + [Fe-S] cluster scaffold protein carrying a [4Fe-4S]2+ cluster + 2 S-Adenosyl-L-methionine + 2 Reduced [2Fe-2S] ferredoxin + 8 H+ <=> Enzyme N6-(dihydrolipoyl)lysine + [Fe-S] cluster scaffold protein + 2 Hydrogen sulfide + 4 Fe2+ + 2 L-Methionine + 2 5'-Deoxyadenosine + 2 Oxidized [2Fe-2S] ferredoxin (R12423, EC 2.8.1.8). Catalysed by lipoyl synthase: A9237_04825.
3. From the substrate of step 1: Octanoyl-[acp] => [Glycine cleavage system H]-N6-octanoyl-L-lysine. Octanoyl-[acp] + Glycine cleavage system H <=> [Glycine cleavage system H]-N6-octanoyl-L-lysine + Acyl-carrier protein (R12428, EC 2.3.1.181). Catalysed by lipoyl(octanoyl) transferase: A9237_04820.
4. [Glycine cleavage system H]-N6-octanoyl-L-lysine => Dihydrolipoylprotein. [Glycine cleavage system H]-N6-octanoyl-L-lysine + [Fe-S] cluster scaffold protein carrying a [4Fe-4S]2+ cluster + 2 S-Adenosyl-L-methionine + 2 Reduced [2Fe-2S] ferredoxin + 8 H+ <=> Dihydrolipoylprotein + [Fe-S] cluster scaffold protein + 2 Hydrogen sulfide + 4 Fe2+ + 2 L-Methionine + 2 5'-Deoxyadenosine + 2 Oxidized [2Fe-2S] ferredoxin (R12424, EC 2.8.1.8). Catalysed by lipoyl synthase: A9237_04825.

Glutathione biosynthesis, glutamate => glutathione (module M00118, complete in this genome):
1. L-Glutamate => gamma-L-Glutamyl-L-cysteine. ATP + L-Glutamate + L-Cysteine <=> ADP + Orthophosphate + gamma-L-Glutamyl-L-cysteine (R00894, EC 6.3.2.2). Catalysed by glutamate---cysteine ligase: A9237_11225.
2. gamma-L-Glutamyl-L-cysteine => Glutathione. ATP + gamma-L-Glutamyl-L-cysteine + Glycine <=> ADP + Orthophosphate + Glutathione (R00497, EC 6.3.2.3). Catalysed by glutathione synthase: A9237_10800, A9237_23945.

Pimeloyl-ACP biosynthesis, BioC-BioH pathway, malonyl-ACP => pimeloyl-ACP (module M00572, partly present):
1. Malonyl-[acyl-carrier protein] => Malonyl-[acp] methyl ester. S-Adenosyl-L-methionine + Malonyl-[acyl-carrier protein] <=> S-Adenosyl-L-homocysteine + Malonyl-[acp] methyl ester (R09543, EC 2.1.1.197). Catalysed by malonyl-CoA O-methyltransferase: A9237_02335.
2. Malonyl-[acp] methyl ester => 3-Ketoglutaryl-[acp] methyl ester. Malonyl-[acp] methyl ester + Malonyl-[acyl-carrier protein] <=> 3-Ketoglutaryl-[acp] methyl ester + CO2 + Acyl-carrier protein (R10115, EC 2.3.1.179, 2.3.1.41). Catalysed by 3-oxoacyl-[acyl-carrier-protein] synthase I: A9237_13100; 3-oxoacyl-[acyl-carrier-protein] synthase II: A9237_13825.
3. 3-Ketoglutaryl-[acp] methyl ester => 3-Hydroxyglutaryl-[acp] methyl ester. 3-Ketoglutaryl-[acp] methyl ester + NADPH + H+ <=> 3-Hydroxyglutaryl-[acp] methyl ester + NADP+ (R10116, EC 1.1.1.100). Catalysed by 3-oxoacyl-[acyl-carrier protein] reductase: A9237_02600, fabG (A9237_13815), fabG (A9237_19690), A9237_23795.
4. 3-Hydroxyglutaryl-[acp] methyl ester => Enoylglutaryl-[acp] methyl ester. 3-Hydroxyglutaryl-[acp] methyl ester <=> Enoylglutaryl-[acp] methyl ester + H2O (R10117, EC 4.2.1.59). Catalysed by 3-hydroxyacyl-[acyl-carrier-protein] dehydratase: A9237_12505.
5. Enoylglutaryl-[acp] methyl ester => Glutaryl-[acp] methyl ester. Reaction R10118. No gene is listed for this step.
6. Glutaryl-[acp] methyl ester => 3-Ketopimeloyl-[acp] methyl ester. Glutaryl-[acp] methyl ester + Malonyl-[acyl-carrier protein] <=> 3-Ketopimeloyl-[acp] methyl ester + CO2 + Acyl-carrier protein (R10119, EC 2.3.1.179, 2.3.1.41). Catalysed by 3-oxoacyl-[acyl-carrier-protein] synthase I: A9237_13100; 3-oxoacyl-[acyl-carrier-protein] synthase II: A9237_13825.
7. 3-Ketopimeloyl-[acp] methyl ester => 3-Hydroxypimeloyl-[acp] methyl ester. 3-Ketopimeloyl-[acp] methyl ester + NADPH + H+ <=> 3-Hydroxypimeloyl-[acp] methyl ester + NADP+ (R10120, EC 1.1.1.100). Catalysed by 3-oxoacyl-[acyl-carrier protein] reductase: A9237_02600, fabG, A9237_23795.
8. 3-Hydroxypimeloyl-[acp] methyl ester => Enoylpimeloyl-[acp] methyl ester. 3-Hydroxypimeloyl-[acp] methyl ester <=> Enoylpimeloyl-[acp] methyl ester + H2O (R10121, EC 4.2.1.59). Catalysed by 3-hydroxyacyl-[acyl-carrier-protein] dehydratase: A9237_12505.
9. Enoylpimeloyl-[acp] methyl ester => Pimeloyl-[acyl-carrier protein] methyl ester. Reaction R10122. No gene is listed for this step.
10. Pimeloyl-[acyl-carrier protein] methyl ester => Pimeloyl-[acyl-carrier protein]. Pimeloyl-[acyl-carrier protein] methyl ester + H2O <=> Pimeloyl-[acyl-carrier protein] + Methanol (R09725, EC 3.1.1.85). Catalysed by pimeloyl-[acyl-carrier protein] methyl ester esterase: A9237_07485.

Pantothenate biosynthesis, valine/L-aspartate => pantothenate (module M00119, partly present):
1. L-Valine <=> 3-Methyl-2-oxobutanoic acid. L-Valine + 2-Oxoglutarate <=> 3-Methyl-2-oxobutanoic acid + L-Glutamate (R01214, EC 2.6.1.42). Catalysed by branched-chain amino acid aminotransferase: A9237_08205.
2. 3-Methyl-2-oxobutanoic acid => 2-Dehydropantoate. 5,10-Methylenetetrahydrofolate + 3-Methyl-2-oxobutanoic acid + H2O <=> Tetrahydrofolate + 2-Dehydropantoate (R01226, EC 2.1.2.11). Catalysed by 3-methyl-2-oxobutanoate hydroxymethyltransferase: A9237_11390.
3. 2-Dehydropantoate => (R)-Pantoate. (R)-Pantoate + NADP+ <=> 2-Dehydropantoate + NADPH + H+ (R02472, EC 1.1.1.169). Catalysed by 2-dehydropantoate 2-reductase: A9237_12215.
4. New starting compound: L-Aspartate => beta-Alanine. Reaction R00489. No gene is listed for this step.
5. (R)-Pantoate + beta-Alanine => Pantothenate. ATP + (R)-Pantoate + beta-Alanine <=> AMP + Diphosphate + Pantothenate (R02473, EC 6.3.2.1). Catalysed by pantoate--beta-alanine ligase: A9237_11385.

Further reactions:
  Coproporphyrin III => Fe-coproporphyrin III. Fe-coproporphyrin III + 2 H+ <=> Coproporphyrin III + Fe2+ (R11329, EC 4.99.1.9). Catalysed by protoporphyrin/coproporphyrin ferrochelatase: A9237_04180.
  D-Fructose 6-phosphate => D-Mannose 6-phosphate. D-Mannose 6-phosphate <=> D-Fructose 6-phosphate (R00772, EC 5.3.1.8). Catalysed by mannose-6-phosphate isomerase: A9237_18395, A9237_21350, A9237_23290, A9237_24430.
  D-Glucose 1-phosphate => UDP-glucose. UTP + D-Glucose 1-phosphate <=> Diphosphate + UDP-glucose (R00289, EC 2.7.7.9). Catalysed by UTP--glucose-1-phosphate uridylyltransferase: A9237_10200.
  UDP-glucose => UDP-glucuronate. UDP-glucose + H2O + 2 NAD+ <=> UDP-glucuronate + 2 NADH + 2 H+ (R00286, EC 1.1.1.22). Catalysed by UDPglucose 6-dehydrogenase: A9237_07030.
  Thiamin monophosphate => Thiamine. Thiamin monophosphate + H2O <=> Thiamine + Orthophosphate (R02135, EC 3.1.3.1). Catalysed by alkaline phosphatase: A9237_13270, A9237_19980.
  8-Amino-7-(carboxyamino)nonanoate => Dethiobiotin. 8-Amino-7-(carboxyamino)nonanoate + ATP <=> Dethiobiotin + ADP + Orthophosphate (R12934, EC 6.3.3.3). Catalysed by dethiobiotin synthetase: A9237_02330.
  Chorismate => 4-Amino-4-deoxychorismate. Chorismate + L-Glutamine <=> 4-Amino-4-deoxychorismate + L-Glutamate (R01716, EC 2.6.1.85). Catalysed by para-aminobenzoate synthetase component II: A9237_09730; para-aminobenzoate synthetase component I: A9237_14900.
  4-Amino-4-deoxychorismate => 4-Aminobenzoate. 4-Amino-4-deoxychorismate <=> 4-Aminobenzoate + Pyruvate (R05553, EC 4.1.3.38). Catalysed by 4-amino-4-deoxychorismate lyase: A9237_13830.
  Phylloquinone => Phylloquinol. Phylloquinone + NADH + H+ <=> Phylloquinol + NAD+ (R03816, EC 1.6.5.2). Catalysed by NAD(P)H dehydrogenase (quinone): A9237_25625; NAD(P)H dehydrogenase (quinone): A9237_12650, A9237_26150; NAD(P)H dehydrogenase (quinone): A9237_16130.
  Heme => Heme O. Heme + H2O + trans,trans-Farnesyl diphosphate <=> Heme O + Diphosphate (R07411, EC 2.5.1.141). Catalysed by heme o synthase: A9237_19720, A9237_23035.
  Heme O => Heme A. Heme O + H2O + 2 Acceptor <=> Heme A + 2 Reduced acceptor (R07412, EC 1.17.99.9). Catalysed by heme a synthase: A9237_23040.
  GTP => 7,8-Dihydroneopterin 3'-triphosphate. GTP + H2O <=> 7,8-Dihydroneopterin 3'-triphosphate + Formate (R00424, EC 3.5.4.16). Catalysed by GTP cyclohydrolase IA: A9237_22950.
  7,8-Dihydroneopterin 3'-triphosphate => 6-Pyruvoyltetrahydropterin. 7,8-Dihydroneopterin 3'-triphosphate <=> 6-Pyruvoyltetrahydropterin + Triphosphate (R04286, EC 4.2.3.12). Catalysed by 6-pyruvoyltetrahydropterin/6-carboxytetrahydropterin synthase: A9237_14855.
  4-Methyl-5-(2-phosphooxyethyl)thiazole + 4-Amino-5-hydroxymethyl-2-methylpyrimidine diphosphate => Thiamin monophosphate. 4-Amino-5-hydroxymethyl-2-methylpyrimidine diphosphate + 4-Methyl-5-(2-phosphooxyethyl)thiazole <=> Diphosphate + Thiamin monophosphate (R03223, EC 2.5.1.3). Catalysed by thiamine-phosphate pyrophosphorylase: thiE, A9237_16655.
  Menaquinone => Menaquinol. Menaquinone + H+ + NADH <=> Menaquinol + NAD+ (R02964, EC 1.6.5.2). Catalysed by NAD(P)H dehydrogenase (quinone): A9237_25625; NAD(P)H dehydrogenase (quinone): A9237_12650, A9237_26150; NAD(P)H dehydrogenase (quinone): A9237_16130.
  NAD+ => NADP+. ATP + NAD+ <=> ADP + NADP+ (R00104, EC 2.7.1.23). Catalysed by NAD+ kinase: ppnK (A9237_05155).
  6-Hydroxymethyl-7,8-dihydropterin diphosphate => N-[(7,8-Dihydropterin-6-yl)methyl]-4-(beta-D-ribofuranosyl)aniline 5'-phosphate. 6-Hydroxymethyl-7,8-dihydropterin diphosphate + 4-(beta-D-Ribofuranosyl)aniline 5'-phosphate <=> N-[(7,8-Dihydropterin-6-yl)methyl]-4-(beta-D-ribofuranosyl)aniline 5'-phosphate + Diphosphate (R10339, EC 2.5.1.105). Catalysed by 7,8-dihydropterin-6-yl-methyl-4-(beta-D-ribofuranosyl)aminobenzene 5'-phosphate synthase: A9237_14170.
  Dihydrofolate <=> Folate. Dihydrofolate + NAD+ <=> Folate + NADH + H+ (R02235, EC 1.5.1.3). Catalysed by dihydrofolate reductase: A9237_06565.
  Folate => Tetrahydrofolate. Tetrahydrofolate + 2 NAD+ <=> Folate + 2 NADH + 2 H+ (R00937, EC 1.5.1.3). Catalysed by dihydrofolate reductase: A9237_06565.
  Tetrahydrofolate <=> THF-L-glutamate. ATP + Tetrahydrofolate + L-Glutamate <=> ADP + Orthophosphate + THF-L-glutamate (R00942, EC 6.3.2.17). Catalysed by dihydrofolate synthase / folylpolyglutamate synthase: A9237_13140.
  Folate => Tetrahydrofolate. Tetrahydrofolate + 2 NADP+ <=> Folate + 2 NADPH + 2 H+ (R00940, EC 1.5.1.3). Catalysed by dihydrofolate reductase: A9237_06565.
  Dihydrofolate <=> Folate. Dihydrofolate + NADP+ <=> Folate + NADPH + H+ (R02236, EC 1.5.1.3). Catalysed by dihydrofolate reductase: A9237_06565.
  Thiamine => 5-(2-Hydroxyethyl)-4-methylthiazole + 4-Amino-5-hydroxymethyl-2-methylpyrimidine. Thiamine + H2O <=> 4-Amino-5-hydroxymethyl-2-methylpyrimidine + 5-(2-Hydroxyethyl)-4-methylthiazole + H+ (R02133, EC 3.5.99.2). Catalysed by thiaminase (transcriptional activator TenA): A9237_16665.
  4-Amino-5-hydroxymethyl-2-methylpyrimidine => 4-Amino-2-methyl-5-(phosphooxymethyl)pyrimidine. ATP + 4-Amino-5-hydroxymethyl-2-methylpyrimidine <=> ADP + 4-Amino-2-methyl-5-(phosphooxymethyl)pyrimidine (R03471, EC 2.7.1.49). Catalysed by hydroxymethylpyrimidine/phosphomethylpyrimidine kinase: A9237_16685.
  5-(2-Hydroxyethyl)-4-methylthiazole => 4-Methyl-5-(2-phosphooxyethyl)thiazole. ATP + 5-(2-Hydroxyethyl)-4-methylthiazole <=> ADP + 4-Methyl-5-(2-phosphooxyethyl)thiazole (R04448, EC 2.7.1.50). Catalysed by hydroxyethylthiazole kinase: A9237_16660.
  Enzyme N6-(dihydrolipoyl)lysine <=> Enzyme N6-(lipoyl)lysine. Enzyme N6-(dihydrolipoyl)lysine + NAD+ <=> Enzyme N6-(lipoyl)lysine + NADH + H+ (R07618, EC 1.8.1.4). Catalysed by dihydrolipoyl dehydrogenase: A9237_09940, A9237_11340.
  Pyridoxal <=> Pyridoxal phosphate. ATP + Pyridoxal <=> ADP + Pyridoxal phosphate (R00174, EC 2.7.1.35). Catalysed by pyridoxine kinase: A9237_22755, A9237_25215.
  L-Methionine => S-Adenosyl-L-methionine. Orthophosphate + Diphosphate + S-Adenosyl-L-methionine <=> ATP + L-Methionine + H2O (R00177, EC 2.5.1.6). Catalysed by S-adenosylmethionine synthetase: A9237_10825.
  Nicotinamide => Nicotinate. Nicotinamide + H2O <=> Nicotinate + Ammonia (R01268, EC 3.5.1.19). Catalysed by nicotinamidase/pyrazinamidase: A9237_24395.
  Nicotinate => Nicotinate D-ribonucleotide. Nicotinate D-ribonucleotide + Diphosphate + ADP + Orthophosphate <=> Nicotinate + 5-Phospho-alpha-D-ribose 1-diphosphate + ATP + H2O + H+ (R01724, EC 6.3.4.21). Catalysed by nicotinate phosphoribosyltransferase: A9237_24385.
  Cob(I)alamin => Cobamide coenzyme. ATP + Cob(I)alamin <=> Triphosphate + Cobamide coenzyme (R01492, EC 2.5.1.17). Catalysed by cob(I)alamin adenosyltransferase: A9237_13750.
  Pyridoxine <=> Pyridoxine phosphate. ATP + Pyridoxine <=> ADP + Pyridoxine phosphate (R01909, EC 2.7.1.35). Catalysed by pyridoxine kinase: A9237_22755, A9237_25215.
  3-(4-Hydroxyphenyl)pyruvate => Homogentisate. 3-(4-Hydroxyphenyl)pyruvate + Oxygen <=> Homogentisate + CO2 (R02521, EC 1.13.11.27). Catalysed by 4-hydroxyphenylpyruvate dioxygenase: A9237_01005.
  L-Cysteine => [Enzyme]-S-sulfanylcysteine. [Enzyme]-cysteine + L-Cysteine <=> [Enzyme]-S-sulfanylcysteine + L-Alanine (R07460, EC 2.8.1.7). Catalysed by cysteine desulfurase: A9237_05385.
  7,8-Dihydrobiopterin => Tetrahydrobiopterin. Tetrahydrobiopterin + NADP+ <=> 7,8-Dihydrobiopterin + NADPH + H+ (R11765, EC 1.5.1.3). Catalysed by dihydrofolate reductase: A9237_06565.
  THF-polyglutamate <=> THF-polyglutamate. ATP + THF-polyglutamate(n) + L-Glutamate <=> ADP + Orthophosphate + THF-polyglutamate(n+1) (R04241, EC 6.3.2.17). Catalysed by dihydrofolate synthase / folylpolyglutamate synthase: A9237_13140.

Other genes on the map:
  A9237_11695: SCP2 domain-containing protein [K24843]

Modules complete in this genome:
  Riboflavin biosynthesis, plants and bacteria, GTP => riboflavin/FMN/FAD (M00125)
  Tetrahydrofolate biosynthesis, GTP => THF (M00126)
  Thiamine biosynthesis, prokaryotes, AIR (+ DXP/tyrosine) => TMP/TPP (M00127)
  Adenine ribonucleotide biosynthesis, IMP => ADP,ATP (M00049)
  De novo pyrimidine biosynthesis, glutamine (+ PRPP) => UMP (M00051)
  Pyrimidine ribonucleotide biosynthesis, UMP => UDP/UTP,CDP/CTP (M00052)
  C1-unit interconversion, prokaryotes (M00140)
  NAD biosynthesis, aspartate => quinolinate => NAD (M00115)
  Menaquinone biosynthesis, chorismate (+ polyprenyl-PP) => menaquinol (M00116)
  Ubiquinone biosynthesis, prokaryotes, chorismate (+ polyprenyl-PP) => ubiquinol (M00117)
  Glutathione biosynthesis, glutamate => glutathione (M00118)
  Coenzyme A biosynthesis, pantothenate => CoA (M00120)
  Heme biosynthesis, plants and bacteria, glutamate => heme (M00121)
  Cobalamin biosynthesis, cobyrinate a,c-diamide => cobalamin (M00122)
  Biotin biosynthesis, pimeloyl-ACP/CoA => biotin (M00123)
  Pyridoxal phosphate biosynthesis, erythrose-4P => pyridoxal-P (M00124)
  Siroheme biosynthesis, glutamyl-tRNA => siroheme (M00846)
  Lipoic acid biosynthesis, plants and bacteria, octanoyl-ACP => dihydrolipoyl-E2/H (M00881)
  Molybdenum cofactor biosynthesis, GTP => molybdenum cofactor (M00880)
  Ubiquinone biosynthesis, O2-independent, prokaryotes, chorismate (+ polyprenyl-PP) => ubiquinol (M00989)
